One subsystem of KBase model GCF_001042675.1, a genome-scale metabolic model of Parascardovia denticolens DSM 10105 = JCM 12538: 25 reactions and 22 genes.
The model file names no subsystems; reactions are grouped by the subsystem or pathway that their identifiers have in BiGG, VMH, KEGG or MetaCyc, so a group may be only a fragment of its pathway.

- Phosphoenolpyruvate [cytosol] + GLUM [extracellular space] <=> Pyruvate [cytosol] + D-Glucosamine phosphate [cytosol]. D-glucosamine transport via PEP:Pyr PTS, encoded by PSDT_RS03335.
- Phosphoenolpyruvate [cytosol] + D-Fructose [extracellular space] <=> Pyruvate [cytosol] + D-fructose-1-phosphate [cytosol]. D-fructose transport via PEP:Pyr PTS, encoded by PSDT_RS03335.
- Phosphoenolpyruvate [cytosol] + D-Mannitol [extracellular space] <=> Pyruvate [cytosol] + D-mannitol-1-phosphate [cytosol]. mannitol transport via PEP:Pyr PTS, encoded by PSDT_RS03335.
- Phosphoenolpyruvate [cytosol] + Maltose [extracellular space] <=> Pyruvate [cytosol] + maltose-6-phosphate [cytosol]. maltose transport via PEP:Pyr PTS, encoded by PSDT_RS03335.
- Phosphoenolpyruvate [cytosol] + Sucrose [extracellular space] <=> Pyruvate [cytosol] + 6-Phosphosucrose [cytosol]. sucrose transport via PEP:Pyr PTS, encoded by PSDT_RS03335.
- Phosphoenolpyruvate [cytosol] + Dulcose [extracellular space] <=> Pyruvate [cytosol] + Galactitol 1-phosphate [cytosol]. Galactitol transport via PEP:Pyr PTS, encoded by PSDT_RS03335.
- Phosphoenolpyruvate [cytosol] + N-Acetyl-D-glucosamine [extracellular space] <=> Pyruvate [cytosol] + N-Acetyl-D-glucosamine 6-phosphate [cytosol]. N-Acetyl-D-glucosamine transport via PEP:Pyr PTS, encoded by PSDT_RS03335.
- Phosphoenolpyruvate [cytosol] + Ursin [extracellular space] <=> Pyruvate [cytosol] + Arbutin-6P [cytosol]. arbutin transport via PEP:Pyr PTS, encoded by PSDT_RS03335 and PSDT_RS03350 and PSDT_RS03355.
- Phosphoenolpyruvate [cytosol] + Sorbitol [extracellular space] <=> Pyruvate [cytosol] + Sorbitol 6-phosphate [cytosol]. D-sorbitol transport via PEP:Pyr PTS, encoded by PSDT_RS03335.
- Phosphoenolpyruvate [cytosol] + D-Mannose [extracellular space] <=> Pyruvate [cytosol] + D-mannose-6-phosphate [cytosol]. D-mannose transport via PEP:Pyr PTS, encoded by PSDT_RS03335.
- D-Glucose [extracellular space] + Phosphoenolpyruvate [cytosol] <=> Pyruvate [cytosol] + D-glucose-6-phosphate [cytosol]. D-glucose transport via PEP:Pyr PTS, encoded by PSDT_RS03335.
- Phosphoenolpyruvate [cytosol] + TRHL [extracellular space] <=> Pyruvate [cytosol] + Trehalose 6-phosphate [cytosol]. trehalose transport via PEP:Pyr PTS, encoded by PSDT_RS03335.
- H2O [cytosol] + ATP [cytosol] + L-Methionine [extracellular space] => ADP [cytosol] + Phosphate [cytosol] + L-Methionine [cytosol] + H+ [cytosol]. nonpolar-amino-acid-transporting ATPase (EC 3.6.3.22), encoded by PSDT_RS06180 and PSDT_RS06170.
- H+ [extracellular space] + Xylose [extracellular space] <=> H+ [cytosol] + Xylose [cytosol]. D-xylose transport in via proton symport, encoded by PSDT_RS01750.
- H2O [cytosol] + ATP [cytosol] + D-Methionine [extracellular space] => ADP [cytosol] + Phosphate [cytosol] + H+ [cytosol] + D-Methionine [cytosol]. D-methionine transport via ABC system (EC 7.4.2.j), encoded by PSDT_RS06180 and PSDT_RS06170.
- H2O [cytosol] + ATP [cytosol] + L-Arabinose [extracellular space] => ADP [cytosol] + Phosphate [cytosol] + H+ [cytosol] + L-Arabinose [cytosol]. L-arabinose transport via ABC system, encoded by PSDT_RS07490 and PSDT_RS05605 and PSDT_RS05495 and PSDT_RS07500 and PSDT_RS07495 and PSDT_RS05485.
- H2O [cytosol] + ATP [cytosol] + Amylotriose [extracellular space] => ADP [cytosol] + Phosphate [cytosol] + H+ [cytosol] + Amylotriose [cytosol]. ATP phosphohydrolase (disaccharide-importing) (EC 3.6.3.18), encoded by PSDT_RS05515 and PSDT_RS00145 and PSDT_RS05520 and PSDT_RS05510.
- H2O [cytosol] + ATP [cytosol] + Maltose [extracellular space] => ADP [cytosol] + Phosphate [cytosol] + H+ [cytosol] + Maltose [cytosol]. Maltose-ABC transport (EC 3.6.3.18, 3.6.3.19, 3.A.1.1.-), encoded by PSDT_RS00145 or (PSDT_RS07490 and PSDT_RS05605 and PSDT_RS05495 and PSDT_RS07500 and PSDT_RS07495 and PSDT_RS05485) or (PSDT_RS05515 and PSDT_RS05520 and PSDT_RS05510).
- H2O [cytosol] + ATP [cytosol] + BET [extracellular space] => ADP [cytosol] + Phosphate [cytosol] + H+ [cytosol] + BET [cytosol]. Glycine betaine transport via ABC system (EC 3.A.1.12.-), encoded by PSDT_RS06550 or PSDT_RS06555.
- H2O [cytosol] + ATP [cytosol] + L-Proline [extracellular space] => ADP [cytosol] + Phosphate [cytosol] + H+ [cytosol] + L-Proline [cytosol]. nonpolar-amino-acid-transporting ATPase (EC 3.6.3.22), encoded by PSDT_RS06550 or PSDT_RS06555.
- H2O [cytosol] + ATP [cytosol] + D-Ribose [extracellular space] => ADP [cytosol] + Phosphate [cytosol] + H+ [cytosol] + D-Ribose [cytosol]. monosaccharide-transporting ATPase (EC 3.6.3.17), encoded by PSDT_RS02060 and PSDT_RS02070 and PSDT_RS02065.
- H2O [cytosol] + ATP [cytosol] + Maltohexaose [extracellular space] => ADP [cytosol] + Phosphate [cytosol] + H+ [cytosol] + Maltohexaose [cytosol]. maltohexaose transport via ABC system, encoded by PSDT_RS05515 or PSDT_RS05510 or PSDT_RS00145 or PSDT_RS05520.
- H2O [cytosol] + ATP [cytosol] + Thiamin [extracellular space] => ADP [cytosol] + Phosphate [cytosol] + H+ [cytosol] + Thiamin [cytosol]. thiamine transport via ABC system (EC 7.6.2.p), encoded by PSDT_RS04960.
- H2O [cytosol] + ATP [cytosol] + D-Glucose [extracellular space] => ADP [cytosol] + Phosphate [cytosol] + D-Glucose [cytosol] + H+ [cytosol]. D-Glucose-ABC transport (EC 7.5.2.-), encoded by PSDT_RS07490 and PSDT_RS05605 and PSDT_RS05495 and PSDT_RS07500 and PSDT_RS07495 and PSDT_RS05485.
- Mn2+ [extracellular space] + H+ [extracellular space] => Mn2+ [cytosol] + H+ [cytosol]. manganese transport in via proton symport (EC 2.A.55.-.-), no gene assigned.

Genes: PSDT_RS03335, PSDT_RS06180, PSDT_RS06170, PSDT_RS01750, PSDT_RS03350, PSDT_RS03355, PSDT_RS07490, PSDT_RS05605, PSDT_RS05495, PSDT_RS07500, PSDT_RS07495, PSDT_RS05485, PSDT_RS05515, PSDT_RS00145, PSDT_RS05520, PSDT_RS05510, PSDT_RS06550, PSDT_RS06555, PSDT_RS02060, PSDT_RS02070, PSDT_RS02065, PSDT_RS04960

Subsystem: Transport, Inner Membrane